# Nucleotide metabolism - Kitasatospora cathayae
KEGG pathway kch01232
Organism: Kitasatospora cathayae (Prokaryotes > Bacteria > Actinomycetota > Kitasatospora)
Projected from a reference pathway through KEGG orthologs, so not all of it need apply to this organism.
Only part of this genome's gene assignments is listed here.
Class: Pathway map

## Pyrimidine deoxyribonucleotide biosynthesis, UDP => dTTP (module M00938, complete in this genome)
Step 1: UDP <=> dUDP. Reaction R02018.
Step 2: dUDP <=> dUTP. ATP + dUDP <=> ADP + dUTP (R02331, EC 2.7.4.6). Catalysed by nucleoside-diphosphate kinase: ndk (O1G21_25625).
Step 3: dUTP => dUMP. dUTP + H2O <=> dUMP + Diphosphate (R02100, EC 3.6.1.23). Catalysed by dUTP diphosphatase: dut (O1G21_13150).
Step 4: dUMP => dTMP. 5,10-Methylenetetrahydrofolate + dUMP + NADPH + H+ <=> Tetrahydrofolate + dTMP + NADP+ (R06613, EC 2.1.1.148). Catalysed by thymidylate synthase (FAD): thyX (O1G21_25315).
Step 5: dTMP => dTDP. ATP + dTMP <=> ADP + dTDP (R02094, EC 2.7.4.9). Catalysed by dTMP kinase: tmk (O1G21_21125).
Step 6: dTDP <=> dTTP. ATP + dTDP <=> ADP + dTTP (R02093, EC 2.7.4.6). Catalysed by nucleoside-diphosphate kinase: ndk.

## Adenine ribonucleotide biosynthesis, IMP => ADP,ATP (module M00049, complete in this genome)
Step 1: IMP => N6-(1,2-Dicarboxyethyl)-AMP. Reaction R01135.
Step 2: N6-(1,2-Dicarboxyethyl)-AMP => AMP. N6-(1,2-Dicarboxyethyl)-AMP <=> Fumarate + AMP (R01083, EC 4.3.2.2). Catalysed by adenylosuccinate lyase: purB (O1G21_07135).
Step 3: AMP <=> ADP. Reaction R00127 or R00333.
Step 4: ADP <=> ATP. ATP + NDP <=> ADP + Nucleoside triphosphate (R00331, EC 2.7.4.6). Catalysed by nucleoside-diphosphate kinase: ndk.

## Guanine ribonucleotide biosynthesis, IMP => GDP,GTP (module M00050, partly present)
Step 1: IMP => Xanthosine 5'-phosphate. Reaction R01130.
Step 2: Xanthosine 5'-phosphate => GMP. ATP + Xanthosine 5'-phosphate + Ammonia <=> AMP + Diphosphate + GMP (R01230, EC 6.3.5.2). Catalysed by GMP synthase (glutamine-hydrolysing): guaA (O1G21_23165). Alternatively: ATP + Xanthosine 5'-phosphate + L-Glutamine + H2O <=> AMP + Diphosphate + GMP + L-Glutamate (R01231, EC 6.3.5.2). Catalysed by GMP synthase (glutamine-hydrolysing): guaA.
Step 3: GMP <=> GDP. ATP + GMP <=> ADP + GDP (R00332, EC 2.7.4.8). Catalysed by guanylate kinase: gmk (O1G21_31435).
Step 4: GDP <=> GTP. ATP + GDP <=> ADP + GTP (R00330, EC 2.7.4.6). Catalysed by nucleoside-diphosphate kinase: ndk.

## Deoxyribonucleotide biosynthesis, ADP/GDP/CDP/UDP => dATP/dGTP/dCTP/dUTP (module M00053, partly present)
Step 1: ADP => dADP. Reaction R02017.
Step 2: dADP <=> dATP. ATP + dADP <=> ADP + dATP (R01137, EC 2.7.4.6). Catalysed by nucleoside-diphosphate kinase: ndk.
Step 3: New starting compound: GDP => dGDP. Reaction R02019.
Step 4: dGDP <=> dGTP. ATP + dGDP <=> ADP + dGTP (R01857, EC 2.7.4.6). Catalysed by nucleoside-diphosphate kinase: ndk.
Step 5: New starting compound: CDP => dCDP. Reaction R02024.
Step 6: dCDP <=> dCTP. ATP + dCDP <=> ADP + dCTP (R02326, EC 2.7.4.6). Catalysed by nucleoside-diphosphate kinase: ndk.
Step 7: New starting compound: UDP <=> dUDP. Reaction R02018.
Step 8: dUDP <=> dUTP. Reaction R02331 (ndk), as in step 2 of module M00938.

## Pyrimidine ribonucleotide biosynthesis, UMP => UDP/UTP,CDP/CTP (module M00052, partly present)
Step 1: UMP <=> UDP. ATP + UMP <=> ADP + UDP (R00158, EC 2.7.4.22). Catalysed by uridylate kinase: pyrH (O1G21_13770).
Step 2: UDP <=> UTP. ATP + UDP <=> ADP + UTP (R00156, EC 2.7.4.6). Catalysed by nucleoside-diphosphate kinase: ndk.
Step 3: UTP => CTP. Reaction R00571 or R00573.
Step 4: CTP <=> CDP. ATP + CDP <=> ADP + CTP (R00570, EC 2.7.4.6). Catalysed by nucleoside-diphosphate kinase: ndk.

## Further reactions
* Adenosine => Inosine. Adenosine + H2O <=> Inosine + Ammonia (R01560, EC 3.5.4.4). Catalysed by purine-nucleoside/S-methyl-5'-thioadenosine phosphorylase / adenosine deaminase: pgeF (O1G21_27930).
* Inosine <=> Hypoxanthine. Inosine + Orthophosphate <=> Hypoxanthine + alpha-D-Ribose 1-phosphate (R01863, EC 2.4.2.1). Catalysed by purine-nucleoside/S-methyl-5'-thioadenosine phosphorylase / adenosine deaminase: pgeF.
* Guanosine <=> Guanine. Guanosine + Orthophosphate <=> Guanine + alpha-D-Ribose 1-phosphate (R02147, EC 2.4.2.1). Catalysed by purine-nucleoside/S-methyl-5'-thioadenosine phosphorylase / adenosine deaminase: pgeF.
* Hypoxanthine => IMP. IMP + Diphosphate <=> Hypoxanthine + 5-Phospho-alpha-D-ribose 1-diphosphate (R01132, EC 2.4.2.8). Catalysed by hypoxanthine phosphoribosyltransferase: hpt (O1G21_17830).
* Guanine => GMP. GMP + Diphosphate <=> Guanine + 5-Phospho-alpha-D-ribose 1-diphosphate (R01229, EC 2.4.2.8). Catalysed by hypoxanthine phosphoribosyltransferase: hpt.
* dGMP <=> dGDP. ATP + dGMP <=> ADP + dGDP (R02090, EC 2.7.4.8). Catalysed by guanylate kinase: gmk.
* Uracil => UMP. UMP + Diphosphate <=> Uracil + 5-Phospho-alpha-D-ribose 1-diphosphate (R00966, EC 2.4.2.9). Catalysed by uracil phosphoribosyltransferase: upp (O1G21_20610); pyrimidine operon attenuation protein / uracil phosphoribosyltransferase: pyrR (O1G21_31390).
* CMP <=> CDP. ATP + CMP <=> ADP + CDP (R00512, EC 2.7.4.25). Catalysed by CMP/dCMP kinase: cmk (O1G21_11340).
* dUMP => dUDP. ATP + dUMP <=> ADP + dUDP (R02098, EC 2.7.4.9). Catalysed by dTMP kinase: tmk.
* dCMP <=> dCDP. ATP + dCMP <=> ADP + dCDP (R01665, EC 2.7.4.25). Catalysed by CMP/dCMP kinase: cmk.
* dCTP => dUTP. dCTP + H2O <=> dUTP + Ammonia (R02325, EC 3.5.4.13). Catalysed by dCTP deaminase: dcd (O1G21_20320).
* Adenosine <=> AMP. ATP + Adenosine <=> ADP + AMP (R00185, EC 2.7.1.20). Catalysed by adenosine kinase: O1G21_27535.
* Adenosine <=> Adenine. Adenosine + Orthophosphate <=> Adenine + alpha-D-Ribose 1-phosphate (R01561, EC 2.4.2.1). Catalysed by purine-nucleoside/S-methyl-5'-thioadenosine phosphorylase / adenosine deaminase: pgeF.
* Xanthine => Xanthosine 5'-phosphate. Xanthosine 5'-phosphate + Diphosphate <=> Xanthine + 5-Phospho-alpha-D-ribose 1-diphosphate (R02142, EC 2.4.2.8). Catalysed by hypoxanthine phosphoribosyltransferase: hpt.
* XTP => Xanthosine 5'-phosphate. XTP + H2O <=> Xanthosine 5'-phosphate + Diphosphate (R02720, EC 3.6.1.66). Catalysed by XTP/dITP diphosphohydrolase: rdgB (O1G21_24395).
* dIDP <=> dITP. ATP + dIDP <=> ADP + dITP (R03530, EC 2.7.4.6). Catalysed by nucleoside-diphosphate kinase: ndk.
* dITP => 2'-Deoxyinosine 5'-phosphate. dITP + H2O <=> 2'-Deoxyinosine 5'-phosphate + Diphosphate (R03531, EC 3.6.1.66). Catalysed by XTP/dITP diphosphohydrolase: rdgB.
* IDP <=> ITP. ATP + IDP <=> ADP + ITP (R00722, EC 2.7.4.6). Catalysed by nucleoside-diphosphate kinase: ndk.

## Modules complete in this genome
* Adenine ribonucleotide biosynthesis, IMP => ADP,ATP (M00049)
* Pyrimidine deoxyribonucleotide biosynthesis, UDP => dTTP (M00938)
